iMM904 (areias03/tmCOM): Glutamine Metabolism
Organism: Saccharomyces cerevisiae S288C
4 reactions and 6 genes.

- L Glutamine + chorismate → L Glutamate + Anthranilate + H + Pyruvate in the cytosol. anthranilate synthase (EC 4.1.3.27), encoded by TRP2 [YER090W] and TRP3 [YKL211C].
- L Glutamate + ATP + Ammonium → H + L Glutamine + Phosphate + ADP in the cytosol. glutamine synthetase (EC 6.3.1.2), encoded by GLN1 [YPR035W].
- D Fructose 6 phosphate + L Glutamine → L Glutamate + D Glucosamine 6 phosphate in the cytosol. glutamine fructose 6 phosphate transaminase (EC 2.6.1.16), encoded by GFA1 [YKL104C] or YMR084W or YMR085W.
- L Glutamine + H2O → L Glutamate + Ammonium in the cytosol. glutaminase (EC 3.5.1.2), no gene assigned.